One subsystem of Lactobacillus delbrueckii subsp. bulgaricus ATCC BAA-365 (Tjmoutinho/Lactobacillus), a genome-scale metabolic model of Lactobacillus delbrueckii subsp. bulgaricus: 17 reactions and 21 genes.
The model file names no subsystems; reactions are grouped by the subsystem or pathway that their identifiers have in BiGG, VMH, KEGG or MetaCyc, so a group may be only a fragment of its pathway.

1. ATP:L-aspartate 4-phosphotransferase, EC 2.7.2.4
   ATP + L-Aspartate <-> ADP + 4-Phospho-L-aspartate  (cytosol)
   Genes: 321956_._7_._peg_._1228

2. L-Aspartate-4-semialdehyde:NADP+ oxidoreductase (phosphorylating), EC 1.2.1.11
   NADPH + H+ + 4-Phospho-L-aspartate -> NADP + Phosphate + L-Aspartate4-semialdehyde  (cytosol)
   Genes: 321956_._7_._peg_._1227 or 321956_._7_._peg_._1227

3. L-Homoserine:NAD+ oxidoreductase, EC 1.1.1.3
   NAD + L-Homoserine <-> NADH + H+ + L-Aspartate4-semialdehyde  (cytosol)
   Genes: 321956_._7_._peg_._1229 or 321956_._7_._peg_._1229

4. L-Homoserine:NADP+ oxidoreductase, EC 1.1.1.3
   NADP + L-Homoserine <-> NADPH + H+ + L-Aspartate4-semialdehyde  (cytosol)
   Genes: 321956_._7_._peg_._1229 or 321956_._7_._peg_._1229

5. ATP:(R)-glycerate 3-phosphotransferase, EC 2.7.1.31
   ATP + Glycerate <-> ADP + H+ + 3-Phosphoglycerate  (cytosol)
   Genes: 321956_._7_._peg_._928 or 321956_._7_._peg_._34

6. 3-Phospho-D-glycerate:NAD+ 2-oxidoreductase, EC 1.1.1.95
   NAD + 3-Phosphoglycerate <-> NADH + H+ + 3-Phosphonooxypyruvate  (cytosol)
   Genes: (321956_._7_._peg_._1039 or 321956_._7_._peg_._916) or 321956_._7_._peg_._917

7. 3-Phosphoserine:2-oxoglutarate aminotransferase, EC 2.6.1.52
   2-Oxoglutarate + phosphoserine <-> L-Glutamate + 3-Phosphonooxypyruvate  (cytosol)
   Genes: 321956_._7_._peg_._918 or 321956_._7_._peg_._919

8. D-Glycerate:NADP+ 2-oxidoreductase, EC 1.1.1.79, 1.1.1.81
   NADP + Glycerate <-> NADPH + H+ + Hydroxypyruvate  (cytosol)
   Genes: (321956_._7_._peg_._740 or 321956_._7_._peg_._741) or (321956_._7_._peg_._740 or 321956_._7_._peg_._741)

9. D-Glycerate:NAD+ 2-oxidoreductase, EC 1.1.1.26, 1.1.1.29, 1.1.1.81
   NAD + Glycerate <-> NADH + H+ + Hydroxypyruvate  (cytosol)
   Genes: (321956_._7_._peg_._740 or 321956_._7_._peg_._741) or (321956_._7_._peg_._740 or 321956_._7_._peg_._741) or (321956_._7_._peg_._740 or 321956_._7_._peg_._741)

10. ATP:L-homoserine O-phosphotransferase, EC 2.7.1.39
   ATP + L-Homoserine <-> ADP + H+ + O-Phospho-L-homoserine  (cytosol)
   Genes: 321956_._7_._peg_._1594

11. O-phospho-L-homoserine phosphate-lyase (adding water;L-threonine-forming), EC 4.2.3.1, 4.2.99.2
   H2O + O-Phospho-L-homoserine -> Phosphate + L-Threonine  (cytosol)
   Genes: 321956_._7_._peg_._1595

12. rxn12191, EC 1.1.1.-, 1.1.1.1
   NADP + Choline <-> NADPH + H+ + Betaine aldehyde  (cytosol)
   Genes: 321956_._7_._peg_._1556 or 321956_._7_._peg_._828 or 321956_._7_._peg_._829 or 321956_._7_._peg_._830

13. choline dehydrogenase, EC 1.1.1.1
   NAD + Choline <-> NADH + H+ + Betaine aldehyde  (cytosol)
   Genes: 321956_._7_._peg_._1556 or 321956_._7_._peg_._828 or 321956_._7_._peg_._829 or 321956_._7_._peg_._830

14. L-serine hydro-lyase (adding hydrogen sulfide, L-cysteine-forming), EC 4.2.1.22
   L-Serine + H+ + H2S <-> H2O + L-Cysteine  (cytosol)
   Genes: 321956_._7_._peg_._1205

15. S-aminomethyldihydrolipoylprotein:(6S)-tetrahydrofolate aminomethyltransferase (ammonia-forming), EC 2.1.2.10
   Tetrahydrofolate + S-Aminomethyldihydrolipoylprotein -> NH3 + 5-10-Methylenetetrahydrofolate + Dihydrolipolprotein  (cytosol)
   Genes: 321956_._7_._peg_._1310

16. L-cystathionine cysteine-lyase (deaminating; 2-oxobutanoate-forming), EC 4.4.1.1
   H2O + Cystathionine -> NH3 + L-Cysteine + 2-Oxobutyrate  (cytosol)
   Genes: 321956_._7_._peg_._1206

17. S-Adenosyl-L-methionine:glycine N-methyltransferase, EC 2.1.1.156, 2.1.1.162, 2.1.1.20
   S-Adenosyl-homocysteine + H+ + Sarcosine -> S-Adenosyl-L-methionine + Glycine  (cytosol)

Genes: 321956_._7_._peg_._1228, 321956_._7_._peg_._928, 321956_._7_._peg_._34, 321956_._7_._peg_._1229, 321956_._7_._peg_._1227, 321956_._7_._peg_._740, 321956_._7_._peg_._741, 321956_._7_._peg_._1594, 321956_._7_._peg_._1556, 321956_._7_._peg_._828, 321956_._7_._peg_._829, 321956_._7_._peg_._830, 321956_._7_._peg_._1595, 321956_._7_._peg_._1205, 321956_._7_._peg_._1039, 321956_._7_._peg_._916, 321956_._7_._peg_._917, 321956_._7_._peg_._1310, 321956_._7_._peg_._1206, 321956_._7_._peg_._918, 321956_._7_._peg_._919

Subsystem: Glycine, serine and threonine metabolism